Phospholipid Biosynthesis CL(14:1(11Z)/14:1(11Z)/18:0/20:1(13Z)) (PW758696)

Organism: Escherichia coli
Category: Metabolic

Summary
Phospholipids are membrane components in E. coli. The major phospholipids of E. coli are phosphatidylethanolamine, phosphatidylglycerol and cardiolipin. All phospholipids contain sn-glycerol-3-phosphate esterified with fatty acids at the sn-1 and sn-2 positions. The reaction starts from a glycerone phosphate (dihydroxyacetone phosphate) produced in glycolysis. The glycerone phosphate is transformed to a sn-glycerol 3-phosphate (glycerol 3 phosphate) by NADPH driven glycerol-3-phosphate dehydrogenase. Sn-glycerol 3-phosphate is transformed to a 1-acyl-sn-glycerol 3-phosphate(1-oleyl-2-lyso-phosphatidate , 1-palmitoylglycerol 3-phosphate , 1-stearoyl-sn-glycerol 3-phosphate). This can be achieve by a sn-glycerol-3-phosphate 1-0-acyltransferase that interacts either with a long-chain acyl-CoA or with an acyl-[acp]. The 1-acyl-sn-glycerol 3-phosphate is transformed into a 1,2-diacyl-sn-glycerol 3-phosphate through a 1-acylglycerol-3-phosphate O-acyltransferase. This compound is then converted into a CPD-diacylglycerol through a CTP (phosphatidate cytididyltransferase. CPD-diacylglycerol can be transformed either to a L-1-phosphatidylserine or a L-1-phosphatidylglycerol-phosphate through a phosphatidylserine synthase or a phosphatidylglycerophosphate synthase respectively. The L-1-phosphatidylserine transforms into L-1-phosphatidylethanolamine through a phosphatidylserine decarboxylase, o the other hand L-1-phosphatidylglycerol-phosphate gets transformed into a L-1-phosphatidyl-glycerol through a phosphatidylglycerophosphatase. These 2 products combines produce a cardiolipin and a ethanolamine. The L-1 phosphatidyl-glycerol can also interact with cardiolipin synthase resulting in a glycerol and a cardiolipin.

References
PMID 26443744